Nitrosomonas_europaea_ATCC_19718_SEED_model (chaplenf/microBiome-v2.1): Ubiquinone and other terpenoid-quinone biosynthesis
Organism: Nitrosomonas europaea ATCC 19718
17 reactions and 14 genes.
The model file names no subsystems; reactions are grouped by the subsystem or pathway that their identifiers have in BiGG, VMH, KEGG or MetaCyc, so a group may be only a fragment of its pathway.

1. s-adenosylmethione:2-demethylmenaquinol methyltransferase (rxn06831), EC 2.1.1.163
   S-Adenosyl-L-methionine + H+ + 2dmmq7 → S-Adenosyl-homocysteine + mql7  (cytosol)
   Genes: peg.1102

2. 2-octaprenyl-6-hydroxyphenol methylase (rxn03395), EC 2.1.1.64
   S-Adenosyl-L-methionine + 2-Octaprenyl-6-hydroxyphenol ⇌ S-Adenosyl-homocysteine + H+ + 2-Octaprenyl-6-methoxyphenol  (cytosol)
   Genes: peg.2435

3. 3-demethylubiquinone-9 3-o-methyltransferase (rxn11946), EC 2.1.1.64
   S-Adenosyl-L-methionine + 2-Octaprenyl-3-methyl-5-hydroxy-6-methoxy-1,4-benzoquinone ⇌ S-Adenosyl-homocysteine + Ubiquinone-8  (cytosol)
   Genes: peg.2435

4. rxn03396, EC 1.14.13.-
   NADPH + O2 + 2-Octaprenyl-6-methoxyphenol → H2O + NADP + H+ + 2-Octaprenyl-6-methoxy-1,4-benzoquinone  (cytosol)
   Genes: peg.846

5. rxn03397, EC 2.1.1.-
   S-Adenosyl-L-methionine + 2-Octaprenyl-6-methoxy-1,4-benzoquinone → S-Adenosyl-homocysteine + H+ + 2-Octaprenyl-3-methyl-6-methoxy-1,4-benzoquinone  (cytosol)
   Genes: peg.1102

6. 2-Octaprenyl-3-methyl-6-methoxy-1,4-benzoquinone ,NADPH2:oxygen (rxn04139), EC 1.14.13.-
   NADPH + O2 + 2-Octaprenyl-3-methyl-6-methoxy-1,4-benzoquinone → H2O + NADP + 2-Octaprenyl-3-methyl-5-hydroxy-6-methoxy-1,4-benzoquinone  (cytosol)
   Genes: peg.1452 or peg.1602

7. O-succinylbenzoate-CoA synthase (rxn02832), EC 4.2.1.113
   SHCHC → H2O + Succinylbenzoate  (cytosol)

8. O-Succinylbenzoate:CoA ligase (AMP-forming) (rxn02831), EC 6.2.1.26
   ATP + CoA + H+ + Succinylbenzoate → AMP + PPi + Succinylbenzoyl-CoA  (cytosol)

9. rxn05024, EC 4.1.3.36
   H+ + Succinylbenzoyl-CoA → H2O + 1,4-Dihydroxy-2-naphthoyl-CoA  (cytosol)

10. rxn05023, EC 3.1.2.28
   H2O + 1,4-Dihydroxy-2-naphthoyl-CoA → CoA + H+ + 1-4-Dihydroxy-2-naphthoate  (cytosol)

11. Chorismate hydroxymutase (rxn01258), EC 5.4.4.2, 5.4.99.6
   Chorismate ⇌ Isochorismate  (cytosol)

12. L-Tyrosine:2-oxoglutarate aminotransferase (rxn00527), EC 2.6.1.1
   2-Oxoglutarate + L-Tyrosine ⇌ L-Glutamate + p-hydroxyphenylpyruvate  (cytosol)
   Genes: (peg.322 and peg.627)or peg.759

13. rxn04674, EC 2.1.1.-
   S-Adenosyl-L-methionine + Demethylphylloquinone → S-Adenosyl-homocysteine + H+ + Vitamin K1  (cytosol)
   Genes: peg.1102

14. chorismate pyruvate-lyase (4-hydroxybenzoate-forming) (rxn00966), EC 4.1.3.40
   Chorismate → Pyruvate + 4-Hydroxybenzoate  (cytosol)
   Genes: peg.1760

15. Hydroxybenzoate octaprenyltransferase (rxn03893), EC 2.5.1.-
   4-Hydroxybenzoate + Farnesylfarnesylgeraniol → PPi + 3-Octaprenyl-4-hydroxybenzoate  (cytosol)
   Genes: peg.1761

16. Octaprenyl-hydroxybenzoate decarboxylase (rxn03393), EC 4.1.1.-
   H+ + 3-Octaprenyl-4-hydroxybenzoate → CO2 + 2-Octaprenylphenol  (cytosol)
   Genes: peg.1762 or peg.58

17. rxn03394, EC 1.14.13.-
   NADPH + O2 + H+ + 2-Octaprenylphenol → H2O + NADP + 2-Octaprenyl-6-hydroxyphenol  (cytosol)
   Genes: peg.1790 or peg.91